Cardiolipin Biosynthesis CL(18:1(9Z)/18:4(6Z,9Z,12Z,15Z)/22:6(4Z,7Z,10Z,13Z,16Z,19Z)/18:4(6Z,9Z,12Z,15Z)) (SMP0292574)

Organism: Mus musculus
Category: Metabolite Pathway / Metabolic

Summary
Cardiolipin (CL) is an important component of the inner mitochondrial membrane where it constitutes about 20% of the total lipid composition. It is essential for the optimal function of numerous enzymes that are involved in mitochondrial energy metabolism (Wikipedia). Cardiolipin biosynthesis occurs mainly in the mitochondria, but there also exists an alternative synthesis route for CDP-diacylglycerol that takes place in the endoplasmic reticulum. This second route may supplement this pathway. All membrane-localized enzymes are coloured dark green in the image. First, dihydroxyacetone phosphate (or glycerone phosphate) from glycolysis is used by the cytosolic enzyme glycerol-3-phosphate dehydrogenase [NAD(+)] to synthesize sn-glycerol 3-phosphate. Second, the mitochondrial outer membrane enzyme glycerol-3-phosphate acyltransferase esterifies an acyl-group to the sn-1 position of sn-glycerol 3-phosphate to form 1-acyl-sn-glycerol 3-phosphate (lysophosphatidic acid or LPA). Third, the enzyme 1-acyl-sn-glycerol-3-phosphate acyltransferase converts LPA into phosphatidic acid (PA or 1,2-diacyl-sn-glycerol 3-phosphate) by esterifying an acyl-group to the sn-2 position of the glycerol backbone. PA is then transferred to the inner mitochondrial membrane to continue cardiolipin synthesis. Fourth, magnesium-dependent phosphatidate cytidylyltransferase catalyzes the conversion of PA into CDP-diacylglycerol. Fifth, CDP-diacylglycerol--glycerol-3-phosphate 3-phosphatidyltransferase synthesizes phosphatidylglycerophosphate (PGP). Sixth, phosphatidylglycerophosphatase and protein-tyrosine phosphatase dephosphorylates PGP to form phosphatidylglycerol (PG). Last, cardiolipin synthase catalyzes the synthesis of cardiolipin by transferring a phosphatidyl group from a second CDP-diacylglycerol to PG. It requires a divalent metal cation cofactor.

Reactions among these elements
1. Dihydroxyacetone phosphate + NADH => Glycerol 3-phosphate + NAD; catalysed by Glycerol-3-phosphate dehydrogenase [NAD(+)], cytoplasmic (Gpd1)
2. Oleoyl-CoA + Glycerol 3-phosphate => Coenzyme A + LysoPA(18:1(9Z)/0:0); catalysed by Glycerol-3-phosphate acyltransferase (Gpam), glycerol-3-phosphate acyltransferase
3. LysoPA(18:1(9Z)/0:0) + Stearidonoyl-CoA => Coenzyme A + PA(18:1(9Z)/18:4(6Z,9Z,12Z,15Z)); catalysed by 1-Acyl-sn-glycerol-3-phosphate acyltransferase epsilon

Proteins
Glycerol-3-phosphate dehydrogenase [NAD(+)], cytoplasmic (Gpd1, P13707); Glycerol-3-phosphate dehydrogenase [NAD(+)], cytoplasmic (Gpd1, Q5DTS5); 1-Acyl-sn-glycerol-3-phosphate acyltransferase epsilon (Agpat5, Q9D1E8); 1-acyl-sn-glycerol-3-phosphate acyltransferase epsilon (Agpat5, Q8CGN6); Phosphatidate cytidylyltransferase 2 (Cds2, Q99L43); Phosphatidate cytidylyltransferase 2 (Cds2, Q6NSU1); CDP-diacylglycerol--glycerol-3-phosphate 3-phosphatidyltransferase, mitochondrial (Pgs1, Q8BHF7); CDP-diacylglycerol--glycerol-3-phosphate 3-phosphatidyltransferase, mitochondrial (Pgs1, Q8R4R7); Phosphatidylglycerophosphatase and protein-tyrosine phosphatase 1 (Ptpmt1, Q66GT5); Phosphatidylglycerophosphatase and protein-tyrosine phosphatase 1 (Ptpmt1, Q9D622); Glycerol-3-phosphate acyltransferase; Cardiolipin synthase

Genes in the diagram
Gpam, Crls1

Metabolites
Coenzyme A; Cytidine monophosphate; Cytidine triphosphate; Dihydroxyacetone phosphate; Glycerol 3-phosphate; Hydrogen Ion; LysoPA(18:1(9Z)/0:0); NAD; NADH; Oleoyl-CoA; PA(18:1(9Z)/18:4(6Z,9Z,12Z,15Z)); PG(16:0/16:0); Phosphate; Pyrophosphate; Stearidonoyl-CoA; Water

References
PMID 3027100, PMID 3755721, PMID 3015943, PMID 1721057, PMID 16682971, PMID 16141072